One subsystem of AGORA2 Salmonella enterica subsp enterica serovar Montevideo str SARB30, a genome-scale metabolic model of Salmonella enterica subsp enterica serovar Montevideo str SARB30, version 2.01: 5 reactions and 5 genes.

1. 6-phospho-3-hexuloisomerase, EC 5.3.1.27
   D-arabino-6-Phospho-hex-3-ulose <=> D-Fructose 6-phosphate  (cytosol)
   Genes: SEEM030_RS43050 or WP_001149561.1
   MetaNetX MNXR85335

2. alpha,beta-Dihydroxyethyl-TPP:formaldehyde glycolaldehydetransferase
   alpha,beta-Dihydroxyethyl-ThDP + formaldehyde <=> glycerone + H+ + Thiamine diphosphate  (cytosol)
   Genes: WP_000006768.1

3. D-Xylulose-5-phosphate:formaldehyde glycolaldehydetransferase
   formaldehyde + D-xylulose 5-phosphate(2-) <=> glycerone + Glyceraldehyde 3-phosphate  (cytosol)
   Genes: WP_000006768.1

4. formaldehyde dehydrogenase, EC 1.1.1, 1.1.1.284
   hydroxymethylglutathione + NAD+ <=> S-formylglutathionate(1-) + H+ + NADH  (cytosol)
   Genes: SEEM030_RS41180
   MetaNetX MNXR2062

5. S-(hydroxymethyl)glutathione:NADP+ oxidoreductase, EC 1.1.1.284
   S-(hydroxymethyl)glutathione(1-) + NADP+ <=> S-formylglutathionate(1-) + H+ + NADPH  (cytosol)
   Genes: WP_000646114.1 or SEEM030_RS41180
   MetaNetX MNXR8605

Genes: SEEM030_RS43050, WP_001149561.1, WP_000006768.1, SEEM030_RS41180, WP_000646114.1

Subsystem: Methane metabolism